Pathway: Exopolysaccharide biosynthesis - Francisella orientalis LADL 07-285A
KEGG pathway fnl00543
Organism: Francisella orientalis LADL 07-285A (Prokaryotes > Bacteria > other Gammaproteobacteria > Francisella)
Derived from the reference map by orthology, which does not show that the pathway is active here.
Class: Metabolism > Glycan biosynthesis and metabolism

Genes
- M973_08270: dTDP-4-dehydrorhamnose reductase [K16568]
